Lysine biosynthesis in Lactobacillus sp. UMNPBX3
Subsystem of Lactobacillus sp. UMNPBX3 (Tjmoutinho/Lactobacillus), a genome-scale metabolic model of Lactobacillus sp. UMNPBX3. It holds 7 reactions and 4 genes.
The model file names no subsystems; reactions are grouped by the subsystem or pathway that their identifiers have in BiGG, VMH, KEGG or MetaCyc, so a group may be only a fragment of its pathway.

1. N6-Acetyl-LL-2,6-diaminoheptanedioate amidohydrolase, EC 3.5.1.47
   H2O + N-acetyl-LL-2,6-diaminopimelate <=> Acetate + LL-2,6-Diaminopimelate  (cytosol)
   Genes: 2042044_._3_._peg_._1357

2. LL-2,6-Diaminoheptanedioate 2-epimerase, EC 5.1.1.7
   LL-2,6-Diaminopimelate <=> meso-2,6-Diaminopimelate  (cytosol)
   Genes: 2042044_._3_._peg_._397

3. meso-2,6-diaminoheptanedioate carboxy-lyase (L-lysine-forming), EC 4.1.1.20
   H+ + meso-2,6-Diaminopimelate <=> CO2 + L-Lysine  (cytosol)
   Genes: 2042044_._3_._peg_._1355

4. UDP-N-acetylmuramoyl-L-alanyl-D-glutamate:(L)-meso-2,6-diaminoheptanedioate gamma-ligase (ADP-forming), EC 6.3.2.13
   ATP + meso-2,6-Diaminopimelate + UDP-N-acetylmuramoyl-L-alanyl-D-glutamate => ADP + Phosphate + H+ + UDP-N-acetylmuramoyl-L-alanyl-D-gamma-glutamyl-meso-2-6-diaminopimelate  (cytosol)

5. UDP-N-acetylmuramoyl-L-alanyl-D-glutamyl-meso-2,6-diaminoheptanedioate:D-alanyl-D-alanine ligase(ADP-forming), EC 6.3.2.10, 6.3.2.15
   ATP + Ala-Ala + UDP-N-acetylmuramoyl-L-alanyl-D-gamma-glutamyl-meso-2-6-diaminopimelate => ADP + Phosphate + H+ + UDP-N-acetylmuramoyl-L-alanyl-D-glutamyl-6-carboxy-L-lysyl-D-alanyl- D-alanine  (cytosol)

6. rxn03012, EC 3.5.99.-
   L-2-Amino-6-oxopimelate => H2O + H+ + tetrahydrodipicolinate  (cytosol)

7. Acetyl-CoA:L-2,3,4,5-tetrahydrodipicolinate N2-acetyltransferase, EC 2.3.1.89
   H2O + Acetyl-CoA + tetrahydrodipicolinate <=> CoA + L-2-Acetamido-6-oxopimelate  (cytosol)
   Genes: 2042044_._3_._peg_._1356